Lipoic acid metabolism in Sulfurihydrogenibium azorense (strain Az-Fu1 / DSM 15241 / OCM 825)
Subsystem of Path2Models BMID000000140214, a genome-scale metabolic model of Sulfurihydrogenibium azorense (strain Az-Fu1 / DSM 15241 / OCM 825). It holds 4 reactions and 2 genes.
The model assigns no subsystems; reactions are grouped by the KEGG pathway of their KEGG reaction, so a group may be only a fragment of its pathway. Arrows are two-way because the pipeline did not curate directions.

- 2 5'-deoxyadenosine + 2 L-methionine zwitterion + a [lipoyl-carrier protein] N6-lipoyl-L-lysine <=> 2 S-adenosyl-L-methionine + Protein N6-(octanoyl)lysine + 2 a sulfur acceptor in the intracellular. protein N6-(octanoyl)lysine:sulfur sulfurtransferase (EC 2.8.1.8), encoded by SULAZ_1479.
- apoprotein + octanoyl-[acyl-carrier protein] <=> Protein N6-(octanoyl)lysine + holo-[acyl-carrier protein] in the intracellular. octanoyl-[acp]:protein N6-octanoyltransferase (EC 2.3.1.181), encoded by SULAZ_1247.
- holo-[acyl-carrier protein] + a [lipoyl-carrier protein] N6-lipoyl-L-lysine <=> Lipoyl-[acp] + apoprotein in the intracellular. lipoyl-[acp]:protein N6-lipoyltransferase (EC 2.3.1.181), encoded by SULAZ_1247.
- 2 5'-deoxyadenosine + 2 L-methionine zwitterion + Lipoyl-[acp] <=> 2 S-adenosyl-L-methionine + 2 a sulfur acceptor + octanoyl-[acyl-carrier protein] in the intracellular. octanoyl-[acp]:sulfur sulfurtransferase (EC 2.8.1.8), encoded by SULAZ_1479.

Genes: SULAZ_1479, SULAZ_1247